One subsystem of Eramosum.tcds.top3.gramPosN.cim8.manual (NoraBeier/cAAMsGEMs_of_SIHUMIx), a genome-scale metabolic model of an organism or community that the file does not name: 6 reactions.
The model file names no subsystems; reactions are grouped by the subsystem or pathway that their identifiers have in BiGG, VMH, KEGG or MetaCyc, so a group may be only a fragment of its pathway.

reaction | equation | compartment | EC | gene rule | PMID
4 Aminobenzoate mitochondrial transport via diffusion | 4-Aminobenzoate [cytosol] <-> 4-Aminobenzoate [extracellular space] | several | - | - | -
AM2Et | 2-Aminoethylphosphonate [extracellular space] -> 2-Aminoethylphosphonate [cytosol] | several | - | - | -
DH23t | 2,3-Dihydroxybenzoate [cytosol] + H+ [cytosol] -> 2,3-dihydroxybenzoate [extracellular space] | several | - | - | -
DHPt | 4,5-dihydroxy-2,3-pentanedione [cytosol] -> 4,5-dihydroxy-2,3-pentanedione [extracellular space] | several | - | - | -
HAMt | Hydroxylamine [extracellular space] -> Hydroxylamine [cytosol] | several | - | - | -
Transport of (R)-Pantothenate | (R)-Pantothenate [extracellular space] <-> (R)-Pantothenate [cytosol] | several | - | - | -

Subsystem: Transport of unknown mechanism